One subsystem of Path2Models BMID000000142527, a genome-scale metabolic model of Helicobacter pylori Shi169: 1 reaction and 1 gene.
The model assigns no subsystems; reactions are grouped by the KEGG pathway of their KEGG reaction, so a group may be only a fragment of its pathway. Arrows are two-way because the pipeline did not curate directions.

1. (1S,2R)-1-C-(indol-3-yl)glycerol 3-phosphate D-glyceraldehyde-3-phosphate-lyase, EC 4.1.2.8, 4.2.1.20
   indole + D-glyceraldehyde 3-phosphate <-> (1S,2R)-1-C-(indol-3-yl)glycerol 3-phosphate(2-)  (intracellular)
   Genes: HPSH169_06350

Subsystem: Benzoxazinoid biosynthesis